A KEGG organism pathway
Organism: Pseudomonas savastanoi pv. savastanoi (Prokaryotes > Bacteria > other Gammaproteobacteria > Pseudomonas)
Derived from the reference map by orthology, which does not show that the pathway is active here.
Only part of this genome's gene assignments is listed here.

[Reactions]
- sn-Glycerol 3-phosphate => 1-Acyl-sn-glycerol 3-phosphate. sn-Glycerol 3-phosphate + Acyl-CoA <=> 1-Acyl-sn-glycerol 3-phosphate + CoA (R00851, EC 2.3.1.15). Catalysed by glycerol-3-phosphate O-acyltransferase: PSA3335_10850.
- Glycerol => sn-Glycerol 3-phosphate. ATP + Glycerol <=> ADP + sn-Glycerol 3-phosphate (R00847, EC 2.7.1.30). Catalysed by glycerol kinase: PSA3335_06395.

Name of this pathway: Glycerolipid metabolism - Pseudomonas savastanoi pv. savastanoi
KEGG pathway psav00561
Class: Metabolism > Lipid metabolism
